UDP-N-acetyl-D-galactosamine biosynthesis II in an organism or community that the file does not name
Subsystem of miBC2022_Adlercreutzia_aquisgranensis_DSM108611-draft (thh32/MiMiC2), a genome-scale metabolic model of an organism or community that the file does not name. It holds 9 reactions and 4 genes.

1. D-glucosamine-6-phosphate aminohydrolase (ketol isomerizing), EC 3.5.99.6, 5.3.1.10
   H2O + D-Glucosamine phosphate => NH3 + D-fructose-6-phosphate  (cytosol)
   Genes: NODE_14_length_88975_cov_377.936635_78361_77645

2. D-glucose-6-phosphate aldose-ketose-isomerase, EC 5.3.1.9
   D-glucose-6-phosphate <=> D-fructose-6-phosphate  (cytosol)

3. beta-D-Glucose 6-phosphate ketol-isomerase, EC 5.3.1.9
   beta-D-Glucose 6-phosphate <=> D-fructose-6-phosphate  (cytosol)

4. N-Acetyl-D-glucosamine 1-phosphate 1,6-phosphomutase, EC 5.4.2.3, 2.7.5.2
   N-Acetyl-D-glucosamine 6-phosphate <=> N-Acetyl-D-glucosamine1-phosphate  (cytosol)
   Genes: NODE_6_length_162933_cov_400.537518_101053_102441

5. UTP:N-acetyl-alpha-D-glucosamine-1-phosphate uridylyltransferase, EC 2.7.7.23
   UTP + N-Acetyl-D-glucosamine1-phosphate <=> PPi + UDP-N-acetylglucosamine  (cytosol)
   Genes: NODE_3_length_224018_cov_390.624977_158224_159528

6. UDP-N-acetyl-D-glucosamine 4-epimerase, EC 5.1.3.7
   UDP-N-acetylglucosamine <=> UDP-N-acetyl-D-galactosamine  (cytosol)
   Genes: NODE_6_length_162933_cov_400.537518_100701_99541

7. alpha-D-Glucose 6-phosphate ketol-isomerase, EC 5.3.1.9
   D-glucose-6-phosphate <=> beta-D-Glucose 6-phosphate  (cytosol)

8. D-glucosamine-6-phosphate aminohydrolase (ketol isomerizing), EC 3.5.99.6, 5.3.1.10
   H2O + D-Glucosamine phosphate => NH3 + 6-O-phosphonato-beta-D-fructofuranose  (cytosol)
   Genes: NODE_14_length_88975_cov_377.936635_78361_77645

9. alpha-D-Glucose 6-phosphate ketol-isomerase, EC 5.3.1.9
   6-O-phosphonato-alpha-D-glucopyranose <=> 6-O-phosphonato-beta-D-fructofuranose  (cytosol)